iCyc792 (Fxe/biomodels): Fructose and mannose metabolism
Organism: an organism or community that the file does not name
6 reactions and 8 genes.
The model file names no subsystems; reactions are grouped by the subsystem or pathway that their identifiers have in BiGG, VMH, KEGG or MetaCyc, so a group may be only a fragment of its pathway.

- D-mannose-6-phosphate <=> D-Mannose1-phosphate in the cytosol. D-Mannose 6-phosphate 1,6-phosphomutase (EC 5.4.2.8), encoded by PCC7424_0525 or PCC7424_4933.
- GDP + D-Mannose1-phosphate => H+ + Phosphate + GDP-mannose in the cytosol. GDP:D-mannose-1-phosphate guanylyltransferase (EC 2.7.7.22), encoded by PCC7424_2951.
- GDP-mannose => H2O + GDP-4-dehydro-D-rhamnose in the cytosol. GDPmannose 4,6-hydro-lyase (EC 4.2.1.47), encoded by PCC7424_3395 or PCC7424_3251.
- NADP + GDP-L-fucose <=> H+ + NADPH + GDP-4-dehydro-D-rhamnose in the cytosol. GDP-L-fucose:NADP+ 4-oxidoreductase (3,5-epimerizing) (EC 1.1.1.271), encoded by PCC7424_3396.
- H+ + GTP + D-Mannose1-phosphate => PPi + GDP-mannose in the cytosol. GTP:alpha-D-mannose-1-phosphate guanylyltransferase (EC 2.7.7.13), encoded by PCC7424_0525.
- D-fructose-1-phosphate <=> Glycerone-phosphate + D-Glyceraldehyde in the cytosol. D-Fructose 1-phosphate D-glyceraldehyde-3-phosphate-lyase (EC 4.1.2.13), encoded by PCC7424_4002 or PCC7424_0166.

Genes: PCC7424_2951, PCC7424_0525, PCC7424_3395, PCC7424_3251, PCC7424_4933, PCC7424_4002, PCC7424_0166, PCC7424_3396